putrescine degradation III in an organism or community that the file does not name
Subsystem of Generated from BioCyc Pathway/Genome Database (bernardnguyen/RetSynth), a genome-scale metabolic model of an organism or community that the file does not name. It holds 4 reactions and 4 genes.

1. Acetyl-CoA:alkane-alpha,omega-diamine N-acetyltransferase, EC 2.3.1.57
   acetyl-CoA + putrescine → N-acetylputrescine + coenzyme A + H+  (CCO-CYTOSOL)
   Genes: () or (b1584)

2. N-Acetylputrescine:oxygen, EC 1.4.3.4
   N-acetylputrescine + H2O + oxygen → 4-acetamidobutanal + ammonium + hydrogen peroxide  (CCO-CYTOSOL)
   Genes: HS00966

3. N4-Acetylaminobutanal:NAD+ oxidoreductase, EC 1.2.1.3
   4-acetamidobutanal + H2O + NAD+ → 4-acetamidobutanoate + NADH + 2 H+  (CCO-CYTOSOL)
   Genes: (HS01061) or (G-38)

4. 4-acetamidobutyrate deacetylase, EC 3.5.1.63
   4-acetamidobutanoate + H2O → 4-aminobutanoate + acetate  (CCO-CYTOSOL)